A KEGG organism pathway
Organism: Escherichia coli K-12 W3110 (Prokaryotes > Bacteria > Enterobacteria > Escherichia)
Genes are placed on KEGG's reference pathway by orthology. The organism may not use every step.

Reaction sequence 1:
Step 1: D-Glucuronate <=> D-Fructuronate (R01482, EC 5.3.1.12). Catalysed by glucuronate isomerase: uxaC (JW3063).
Step 2: D-Fructuronate <=> D-Mannonate. D-Mannonate + NAD+ <=> D-Fructuronate + NADH + H+ (R02454, EC 1.1.1.57). Catalysed by fructuronate reductase: ydfI (JW1535), uxuB (JW4286).
Step 3: D-Mannonate <=> 2-Dehydro-3-deoxy-D-gluconate. D-Mannonate <=> 2-Dehydro-3-deoxy-D-gluconate + H2O (R05606, EC 4.2.1.8). Catalysed by mannonate dehydratase: uxuA (JW4285); mannonate dehydratase: rspA (JW1573).
Step 4: 2-Dehydro-3-deoxy-D-gluconate <=> 2-Dehydro-3-deoxy-6-phospho-D-gluconate. ATP + 2-Dehydro-3-deoxy-D-gluconate <=> ADP + 2-Dehydro-3-deoxy-6-phospho-D-gluconate (R01541, EC 2.7.1.45). Catalysed by 2-dehydro-3-deoxygluconokinase: kdgK (JW5668).
Step 5: 2-Dehydro-3-deoxy-6-phospho-D-gluconate <=> Pyruvate + D-Glyceraldehyde 3-phosphate. 2-Dehydro-3-deoxy-6-phospho-D-gluconate <=> D-Glyceraldehyde 3-phosphate + Pyruvate (R05605, EC 4.1.2.14). Catalysed by 2-dehydro-3-deoxyphosphogluconate aldolase / (4S)-4-hydroxy-2-oxoglutarate aldolase: eda (JW1839).

Reaction sequence 2:
Step 1: D-Galacturonate <=> D-Tagaturonate (R01983, EC 5.3.1.12). Catalysed by glucuronate isomerase: uxaC.
Step 2: D-Tagaturonate => D-Altronate. D-Altronate + NAD+ <=> D-Tagaturonate + NADH + H+ (R02555, EC 1.1.1.58). Catalysed by tagaturonate reductase: uxaB (JW1514).
Step 3: D-Altronate => 2-Dehydro-3-deoxy-D-gluconate. D-Altronate <=> 2-Dehydro-3-deoxy-D-gluconate + H2O (R01540, EC 4.2.1.7). Catalysed by altronate hydrolase: uxaA (JW3062).
Step 4: 2-Dehydro-3-deoxy-D-gluconate <=> 2-Dehydro-3-deoxy-6-phospho-D-gluconate. Reaction R01541 (kdgK), as in step 4 of reaction sequence 1.
Step 5: 2-Dehydro-3-deoxy-6-phospho-D-gluconate <=> Pyruvate + D-Glyceraldehyde 3-phosphate. Reaction R05605 (eda), as in step 5 of reaction sequence 1.

Further reactions:
UDP-glucose <=> UDP-glucuronate. UDP-glucose + H2O + 2 NAD+ <=> UDP-glucuronate + 2 NADH + 2 H+ (R00286, EC 1.1.1.22). Catalysed by UDPglucose 6-dehydrogenase: ugd (JW2010).
beta-D-Glucuronoside => D-Glucuronate. H2O + beta-D-Glucuronoside <=> D-Glucuronate + Alcohol (R01478, EC 3.2.1.31). Catalysed by beta-glucuronidase: uidA (JW1609).
Xylitol <=> D-Xylulose. Xylitol + NAD+ <=> D-Xylulose + NADH + H+ (R01896, EC 1.1.1.14). Catalysed by L-iditol 2-dehydrogenase: ydjJ (JW1763).
D-Xylulose <=> D-Xylulose 5-phosphate. ATP + D-Xylulose <=> ADP + D-Xylulose 5-phosphate (R01639, EC 2.7.1.17). Catalysed by xylulokinase: xylB (JW3536).
Pectin => Pectate. Pectin + n H2O <=> n Methanol + Pectate (R02362, EC 3.1.1.11). Catalysed by pectinesterase: ybhC (JW0755).
D-Glucose 1-phosphate => UDP-glucose. UTP + D-Glucose 1-phosphate <=> Diphosphate + UDP-glucose (R00289, EC 2.7.7.9). Catalysed by UTP--glucose-1-phosphate uridylyltransferase: galU (JW1224), galF (JW2027).
L-Gulonate <=> D-Fructuronate. L-Gulonate + NAD+ <=> D-Fructuronate + NADH + H+ (R10848, EC 1.1.1.380). Catalysed by L-gulonate 5-dehydrogenase: rspB (JW1572).
3-Dehydro-L-gulonate <=> (4R,5S)-4,5,6-Trihydroxy-2,3-dioxohexanoate. 3-Dehydro-L-gulonate + NAD+ <=> (4R,5S)-4,5,6-Trihydroxy-2,3-dioxohexanoate + NADH + H+ (R02637, EC 1.1.1.130). Catalysed by 3-dehydro-L-gulonate 2-dehydrogenase: yiaK (JW3547).
3-Dehydro-L-gulonate <=> (4R,5S)-4,5,6-Trihydroxy-2,3-dioxohexanoate. 3-Dehydro-L-gulonate + NADP+ <=> (4R,5S)-4,5,6-Trihydroxy-2,3-dioxohexanoate + NADPH + H+ (R02639, EC 1.1.1.130). Catalysed by 3-dehydro-L-gulonate 2-dehydrogenase: yiaK.
3-Dehydro-L-gulonate => 3-Dehydro-L-gulonate 6-phosphate. 3-Dehydro-L-gulonate + ATP <=> 3-Dehydro-L-gulonate 6-phosphate + ADP (R07127, EC 2.7.1.53). Catalysed by L-xylulokinase: lyxK (JW3552).
3-Dehydro-L-gulonate 6-phosphate => L-Xylulose 5-phosphate. 3-Dehydro-L-gulonate 6-phosphate + H+ <=> L-Xylulose 5-phosphate + CO2 (R07125, EC 4.1.1.85). Catalysed by 3-dehydro-L-gulonate-6-phosphate decarboxylase: sgbH (JW3553), ulaD (JW4154).
L-Xylulose <=> L-Xylulose 5-phosphate. ATP + L-Xylulose <=> ADP + L-Xylulose 5-phosphate (R01901, EC 2.7.1.53). Catalysed by L-xylulokinase: lyxK.
L-Xylulose <=> L-Xylulose 1-phosphate. ATP + L-Xylulose <=> ADP + L-Xylulose 1-phosphate (R01902, EC 2.7.1.5). Catalysed by rhamnulokinase: rhaB (JW3875).
L-Xylulose 1-phosphate <=> Glycerone phosphate + Glycolaldehyde (R01785, EC 4.1.2.19). Catalysed by rhamnulose-1-phosphate aldolase: rhaD (JW3873).
D-Xylonate <=> 2-Dehydro-3-deoxy-D-xylonate. D-Xylonate <=> 2-Dehydro-3-deoxy-D-xylonate + H2O (R02429, EC 4.2.1.82). Catalysed by xylonate dehydratase: yagF (JW0262), yjhG (JW4259).
2-Dehydro-3-deoxy-D-xylonate <=> Pyruvate. 2-Dehydro-3-deoxy-D-xylonate <=> Pyruvate + Glycolaldehyde (R01782, EC 4.1.2.28). Catalysed by 2-dehydro-3-deoxy-D-pentonate aldolase: yagE (JW0261), yjhH (JW5775).
D-Xylose <=> D-Xylulose (R01432, EC 5.3.1.5). Catalysed by xylose isomerase: xylA (JW3537).
5-Dehydro-4-deoxy-D-glucuronate <=> (4S)-4,6-Dihydroxy-2,5-dioxohexanoate (R04383, EC 5.3.1.17). Catalysed by 4-deoxy-L-threo-5-hexosulose-uronate ketol-isomerase: kduI (JW2811).
2-Dehydro-3-deoxy-D-gluconate <=> (4S)-4,6-Dihydroxy-2,5-dioxohexanoate. 2-Dehydro-3-deoxy-D-gluconate + NAD+ <=> (4S)-4,6-Dihydroxy-2,5-dioxohexanoate + NADH + H+ (R01542, EC 1.1.1.127). Catalysed by 2-dehydro-3-deoxy-D-gluconate 5-dehydrogenase: kduD (JW2810).
D-Ribulose 5-phosphate <=> D-Xylulose 5-phosphate (R01529, EC 5.1.3.1). Catalysed by ribulose-phosphate 3-epimerase: rpe (JW3349).
D-Arabinose <=> D-Ribulose (R01577, EC 5.3.1.3). Catalysed by L-fucose/D-arabinose isomerase: fucI (JW2773).
D-Ribulose <=> D-Ribulose 5-phosphate. ATP + D-Ribulose <=> ADP + D-Ribulose 5-phosphate (R01526, EC 2.7.1.16). Catalysed by L-ribulokinase: araB (JW0062).
D-Ribulose => D-Ribulose 1-phosphate. ATP + D-Ribulose <=> ADP + D-Ribulose 1-phosphate (R12695, EC 2.7.1.51). Catalysed by L-fuculokinase: fucK (JW2774).
D-Ribulose 1-phosphate <=> Glycerone phosphate + Glycolaldehyde (R12696, EC 4.1.2.17). Catalysed by L-fuculose-phosphate aldolase: fucA (JW2771).
L-Arabinose <=> L-Ribulose (R01761, EC 5.3.1.4). Catalysed by L-arabinose isomerase: araA (JW0061).
L-Ribulose <=> L-Ribulose 5-phosphate. ATP + L-Ribulose <=> ADP + L-Ribulose 5-phosphate (R02439, EC 2.7.1.16). Catalysed by L-ribulokinase: araB.
L-Ribulose 5-phosphate <=> L-Xylulose 5-phosphate (R03244, EC 5.1.3.22). Catalysed by L-ribulose-5-phosphate 3-epimerase: ulaE (JW4155), sgbU (JW5650).
L-Ribulose 5-phosphate <=> D-Xylulose 5-phosphate (R05850, EC 5.1.3.4). Catalysed by L-ribulose-5-phosphate 4-epimerase: araD (JW0060), sgbE (JW3555), ulaF (JW4156).

Compounds on the reference map, across all species:
Pyruvate; 2-Oxoglutarate; UDP-glucose; D-Glucose 1-phosphate; Glycerone phosphate; Glycerol; UDP-glucuronate; D-Xylose; D-Glucuronate; D-Ribulose 5-phosphate; 2-Dehydro-3-deoxy-D-gluconate; D-Arabinose; D-Xylulose 5-phosphate; L-Arabinose; Glycolaldehyde; D-Ribulose; D-Xylulose; L-Xylulose; D-Galacturonate; Xylitol; 2,5-Dioxopentanoate; Pectate; Ribitol; D-Lyxose; D-Xylonate; L-Ribulose; D-Mannonate; L-Arabitol; D-Tagaturonate; 3-Dehydro-L-gulonate; Pectin; CDP-ribitol; L-Gulonate; D-Altronate; D-Fructuronate; D-Ribitol 5-phosphate; L-Ribulose 5-phosphate; L-Lyxose; D-Arabitol; D-Xylonolactone; Digalacturonate; L-Glyceraldehyde; D-Xylono-1,4-lactone; beta-D-Glucuronoside; L-Xylulose 5-phosphate; 2-Dehydro-3-deoxy-D-xylonate; 5-Dehydro-4-deoxy-D-glucuronate; (4S)-4,6-Dihydroxy-2,5-dioxohexanoate; (4R,5S)-4,5,6-Trihydroxy-2,3-dioxohexanoate; D-Glucuronate 1-phosphate; L-Xylonate; L-Lyxonate; 4-(4-Deoxy-alpha-D-gluc-4-enuronosyl)-D-galacturonate; L-Xylulose 1-phosphate; 3-Dehydro-L-gulonate 6-phosphate; L-Galactonate; 2-Dehydro-3-deoxy-L-galactonate; D-Ribulose 1-phosphate; 4-Deoxy-L-threo-hex-4-enopyranuronate

Name of this pathway: Pentose and glucuronate interconversions - Escherichia coli K-12 W3110
KEGG pathway ecj00040
Class: Metabolism > Carbohydrate metabolism

Modules complete in this genome:
Glucuronate degradation, glucuronate => pyruvate + glyceraldehyde-3P (M00061)
Galacturonate degradation, bacteria, galacturonate => pyruvate + glyceraldehyde-3P (M00631)

Related pathways:
Glycolysis / Gluconeogenesis; Citrate cycle (TCA cycle); Pentose phosphate pathway; Galactose metabolism; Ascorbate and aldarate metabolism; Amino sugar and nucleotide sugar metabolism; Glycerolipid metabolism; Inositol phosphate metabolism; Riboflavin metabolism
